One subsystem of filtered-Reactions.tbl (DriesClose/Validation-PaRMMoSaHN), a genome-scale metabolic model of an organism or community that the file does not name: 31 reactions and 3 genes.

1. Succinyl-CoA:acetyl-CoA C-acyltransferase, EC 2.3.1.9, 2.3.1.16
   CoA + 3-Oxoadipyl-CoA → Acetyl-CoA + Succinyl-CoA  (cytosol)
   Genes: EGBHEG_13825 or EGBHEG_24725

2. acetyl-CoA:propanoyl-CoA 2-C-acetyltransferase, EC 2.3.1.9, 2.3.1.16
   Acetyl-CoA + Propionyl-CoA ⇌ CoA + 2-Methylacetoacetyl-CoA  (cytosol)
   Genes: EGBHEG_13825 or EGBHEG_24725

3. butanoyl-CoA:acetyl-CoA C-butanoyltransferase, EC 2.3.1.9, 2.3.1.16
   Acetyl-CoA + Butyryl-CoA ⇌ CoA + 3-Oxohexanoyl-CoA  (cytosol)
   Genes: EGBHEG_13825 or EGBHEG_24725

4. (S)-Hydroxyhexanoyl-CoA:NAD+ oxidoreductase, EC 1.1.1.35
   NAD + (S)-Hydroxyhexanoyl-CoA ⇌ H+ + NADH + 3-Oxohexanoyl-CoA  (cytosol)
   Genes: EGBHEG_23535

5. Octanoyl-CoA:acetyl-CoA C-acyltransferase, EC 2.3.1.9, 2.3.1.16
   Acetyl-CoA + Octanoyl-CoA ⇌ CoA + 3-Oxodecanoyl-CoA  (cytosol)
   Genes: EGBHEG_13825 or EGBHEG_24725

6. (S)-Hydroxydecanoyl-CoA:NAD+ oxidoreductase, EC 1.1.1.35
   NAD + (S)-Hydroxydecanoyl-CoA ⇌ H+ + NADH + 3-Oxodecanoyl-CoA  (cytosol)
   Genes: EGBHEG_23535

7. myristoyl-CoA:acetylCoA C-myristoyltransferase, EC 2.3.1.9, 2.3.1.16
   Acetyl-CoA + Myristoyl-CoA ⇌ CoA + 3-Oxopalmitoyl-CoA  (cytosol)
   Genes: EGBHEG_13825 or EGBHEG_24725

8. (S)-3-Hydroxyhexadecanoyl-CoA:NAD+ oxidoreductase, EC 1.1.1.35
   NAD + (S)-3-Hydroxyhexadecanoyl-CoA ⇌ H+ + NADH + 3-Oxopalmitoyl-CoA  (cytosol)
   Genes: EGBHEG_23535

9. Decanoyl-CoA:acetyl-CoA C-acyltransferase, EC 2.3.1.9, 2.3.1.16
   Acetyl-CoA + Decanoyl-CoA ⇌ CoA + 3-Oxododecanoyl-CoA  (cytosol)
   Genes: EGBHEG_13825 or EGBHEG_24725

10. (S)-3-Hydroxydodecanoyl-CoA:NAD+ oxidoreductase, EC 1.1.1.35
   NAD + (S)-3-Hydroxydodecanoyl-CoA ⇌ H+ + NADH + 3-Oxododecanoyl-CoA  (cytosol)
   Genes: EGBHEG_23535

11. Hexanoyl-CoA:acetyl-CoA C-acyltransferase, EC 2.3.1.9, 2.3.1.16
   Acetyl-CoA + Hexanoyl-CoA ⇌ CoA + 3-Oxooctanoyl-CoA  (cytosol)
   Genes: EGBHEG_13825 or EGBHEG_24725

12. (S)-Hydroxyoctanoyl-CoA:NAD+ oxidoreductase, EC 1.1.1.35
   NAD + (S)-Hydroxyoctanoyl-CoA ⇌ H+ + NADH + 3-Oxooctanoyl-CoA  (cytosol)
   Genes: EGBHEG_23535

13. rxn03796, EC 2.3.1.9, 2.3.1.16
   CoA + Benzoyl acetyl-CoA ⇌ H+ + Acetyl-CoA + Benzoyl-CoA  (cytosol)
   Genes: EGBHEG_13825 or EGBHEG_24725

14. Acyl-CoA:acetyl-CoA C-acyltransferase, EC 2.3.1.9, 2.3.1.16
   Acetyl-CoA + Acyl-CoA ⇌ CoA + 3-Oxoacyl-CoA  (cytosol)
   Genes: EGBHEG_13825 or EGBHEG_24725

15. (3S)-3-Hydroxyacyl-CoA:NAD+ oxidoreductase, EC 1.1.1.35
   NAD + (S)-3-Hydroxyacyl-CoA ⇌ H+ + NADH + 3-Oxoacyl-CoA  (cytosol)
   Genes: EGBHEG_23535

16. Lauroyl-CoA:acetyl-CoA C-acyltransferase, EC 2.3.1.9, 2.3.1.16
   Acetyl-CoA + Lauroyl-CoA ⇌ CoA + 3-Oxotetradecanoyl-CoA  (cytosol)
   Genes: EGBHEG_13825 or EGBHEG_24725

17. (S)-3-Hydroxytetradecanoyl-CoA:NAD+ oxidoreductase, EC 1.1.1.35
   H+ + NADH + 3-Oxotetradecanoyl-CoA → NAD + (S)-3-Hydroxytetradecanoyl-CoA  (cytosol)
   Genes: EGBHEG_23535

18. rxn07681, EC 2.3.1.9, 2.3.1.16
   Acetyl-CoA + OPC6-CoA ⇌ CoA + 3-Oxo-OPC8-CoA  (cytosol)
   Genes: EGBHEG_13825 or EGBHEG_24725

19. rxn07680, EC 1.1.1.35
   NAD + 3-Hydroxy-OPC8-CoA ⇌ H+ + NADH + 3-Oxo-OPC8-CoA  (cytosol)
   Genes: EGBHEG_23535

20. rxn07685, EC 2.3.1.9, 2.3.1.16
   Acetyl-CoA + OPC4-CoA ⇌ CoA + 3-Oxo-OPC6-CoA  (cytosol)
   Genes: EGBHEG_13825 or EGBHEG_24725

21. rxn07684, EC 1.1.1.35
   NAD + 3-Hydroxy-OPC6-CoA ⇌ H+ + NADH + 3-Oxo-OPC6-CoA  (cytosol)
   Genes: EGBHEG_23535

22. rxn07689, EC 2.3.1.9, 2.3.1.16
   Acetyl-CoA + (+)-7-Isojasmonic acid CoA ⇌ CoA + 3-Oxo-OPC4-CoA  (cytosol)
   Genes: EGBHEG_13825 or EGBHEG_24725

23. rxn07688, EC 1.1.1.35
   NAD + 3-Hydroxy-OPC4-CoA ⇌ H+ + NADH + 3-Oxo-OPC4-CoA  (cytosol)
   Genes: EGBHEG_23535

24. rxn07727, EC 2.3.1.9, 2.3.1.16
   Acetyl-CoA + (4Z,7Z,10Z,13Z,16Z,19Z)-Docosahexaenoyl-CoA ⇌ CoA + (6Z,9Z,12Z,15Z,18Z,21Z)-3-Oxotetracosahexa-6,9,12,15,18,21-enoyl-CoA  (cytosol)
   Genes: EGBHEG_13825 or EGBHEG_24725

25. rxn07726, EC 1.1.1.35, 1.1.1.211
   NAD + (6Z,9Z,12Z,15Z,18Z,21Z)-3-Hydroxytetracosahexa-6,9,12,15,18,21- enoyl-CoA ⇌ H+ + NADH + (6Z,9Z,12Z,15Z,18Z,21Z)-3-Oxotetracosahexa-6,9,12,15,18,21-enoyl-CoA  (cytosol)
   Genes: EGBHEG_23535

26. rxn07743, EC 2.3.1.9, 2.3.1.16
   Acetyl-CoA + (4Z,7Z,10Z,13Z,16Z)-Docosapentaenoyl-CoA ⇌ CoA + (6Z,9Z,12Z,15Z,18Z)-3-Oxotetracosapenta-6,9,12,15,18-enoyl-CoA  (cytosol)
   Genes: EGBHEG_13825 or EGBHEG_24725

27. rxn07742, EC 1.1.1.35, 1.1.1.211
   NAD + (6Z,9Z,12Z,15Z,18Z)-3-Hydroxytetracosapenta-6,9,12,15,18-enoyl-CoA ⇌ H+ + NADH + (6Z,9Z,12Z,15Z,18Z)-3-Oxotetracosapenta-6,9,12,15,18-enoyl-CoA  (cytosol)
   Genes: EGBHEG_23535

28. 7-methyl-3-oxo-6-octenoyl-CoA:acetyl-CoA C-acyltransferase, EC 2.3.1.9, 2.3.1.16
   CoA + 7-Methyl-3-oxo-6-octenoyl-CoA ⇌ Acetyl-CoA + 5-Methylhex-4-enoyl-CoA  (cytosol)
   Genes: EGBHEG_13825 or EGBHEG_24725

29. 3-methylcrotonyl-CoA:acetyl-CoA C-acyltransferase, EC 2.3.1.9, 2.3.1.16
   CoA + 5-Methyl-3-oxo-4-hexenoyl-CoA ⇌ H+ + Acetyl-CoA + Dimethylacryloyl-CoA  (cytosol)
   Genes: EGBHEG_13825 or EGBHEG_24725

30. acetyl-CoA C-acyltransferase, putative / 3-ketoacyl-CoA thiolase, putative, EC 2.3.1.9, 2.3.1.16
   CoA + 3alpha,7alpha-Dihydroxy-5beta-24-oxocholestanoyl-CoA → Propionyl-CoA + Chenodeoxyglycocholoyl-CoA  (cytosol)
   Genes: EGBHEG_13825 or EGBHEG_24725

31. 3-ketoacyl-CoA thiolase, EC 2.3.1.9, 2.3.1.16
   CoA + 3-Oxostearoyl-CoA → H+ + Acetyl-CoA + Palmitoyl-CoA  (cytosol)
   Genes: EGBHEG_13825 or EGBHEG_24725

Subsystem: (8E,10E)-dodeca-8,10-dienol biosynthesis